Tyrosine metabolism in Cronobacter sakazakii 696
Subsystem of AGORA2 Cronobacter sakazakii 696, a genome-scale metabolic model of Cronobacter sakazakii 696, version 2.01. It holds 7 reactions and 16 genes.

- 3,4-Dihydroxymandelaldehyde + H+ + NADH <-> 3,4-Dihydroxyphenylethyleneglycol + NAD+ in the cytosol. 3, 4-Dihydroxyphenylethyleneglycol:NAD+ Oxidoreductase (EC 1.1.1.1), encoded by BN128_RS21275 or BN128_RS09320 or BN128_RS10145 or WP_007867734.1 or WP_007866174.1 or BN128_RS05540 or BN128_RS10645.
- Maleylpyruvate <-> 3-Fumarylpyruvate in the cytosol. 3-Maleylpyruvate cis-trans-isomerase, encoded by slyD or WP_044593536.1 or WP_044593211.1.
- NAD+ + Prephenate -> 3-(4-hydroxyphenyl)pyruvate + CO2 + NADH in the cytosol. prephenate dehydrogenase (EC 1.3.1.12), encoded by BN128_RS15030.
- 3-(4-hydroxyphenyl)pyruvate + O2 -> CO2 + homogentisate in the cytosol. 4-Hydroxyphenylpyruvate:Oxygen Oxidoreductase (EC 1.13.11.27), encoded by BN128_RS13005 or BN128_RS13005.
- 2 3-(4-hydroxyphenyl)pyruvate + O2 -> 2 4-hydroxyphenylacetate + 2 CO2 in the cytosol. 4-Hydroxyphenylpyruvate:oxygen oxidoreductase (decarboxylating), encoded by BN128_RS14930.
- 2-Oxoglutarate + L-tyrosine <-> 3-(4-hydroxyphenyl)pyruvate + L-glutamate in the cytosol. Tyrosine Transaminase (EC 2.6.1.1, 2.6.1.5, 2.6.1.57, 2.6.1.9), encoded by (BN128_RS06410 or BN128_RS23410) or (unknown gene and BN128_RS12395).
- NADP+ + Prephenate -> 3-(4-hydroxyphenyl)pyruvate + CO2 + NADPH in the cytosol. PrephenateNADP+ oxidoreductase(decarboxylating) (EC 1.3.1.13), encoded by BN128_RS15030.